Cardiolipin Biosynthesis CL(10:0/14:0/14:1(9Z)/24:1(11Z)) (PW004046)

Organism: Saccharomyces cerevisiae S288C
Source: YMDB

Proteins
Probable 1-acyl-sn-glycerol-3-phosphate acyltransferase (SLC1, YDL052C, P33333); Glycerol-3-phosphate O-acyltransferase 1 (GPT1, YBL011W, P32784); Glycerol-3-phosphate O-acyltransferase 2 (GPT2, YKR067W, P36148); Lysophospholipid acyltransferase (ALE1, YOR175C, Q08548); CDP-diacylglycerol--glycerol-3-phosphate 3-phosphatidyltransferase (PGS1, YCL004W, P25578); Phosphatidate cytidylyltransferase (CDS1, YBR029C, P38221); Cardiolipin synthase (CRD1, YDL142C, Q07560); Lipase 5 (TGL5, YOR081C, Q12043); Lipase 4 (TGL4, YKR089C, P36165); Phosphatidylglycerophosphatase GEP4, mitochondrial (GEP4, YHR100C, P38812); Taz1p (N1NWI7); Cld1p (N1P9W4); Mitochondrial distribution and morphology protein 35 (MDM35, YKL053C-A, O60200); Mitochondrial distribution and morphology protein 10 (MDM10, YAL010C, P18409); Maintenance of mitochondrial morphology protein 1 (MMM1, YLL006W, P41800); Mitochondrial distribution and morphology protein 34 (MDM34, YGL219C, P53083); Phosphatidate cytidylyltransferase, mitochondrial (TAM41, YGR046W, P53230); Protein UPS1, mitochondrial (UPS1, YLR193C, Q05776); Lysophosphatidic acid:oleoyl-CoA acyltransferase 1 (LOA1, YPR139C, Q06508); Mitochondrial distribution and morphology protein 12 (MDM12, YOL009C, Q92328)

Metabolites
Coenzyme A; Glycerol 3-phosphate; Pyrophosphate; LPA(16:0/0:0); Cytidine triphosphate; Palmityl-CoA; Dihydroxyacetone phosphate; Cytidine monophosphate; NADPH; NADP; hexadec-2-enoyl-CoA; palmitoyl-CoA; hydron; water; phosphate; PA(16:0/16:1(9Z)); CL(10:0/14:0/14:1(9Z)/24:1(11Z)); 1-MLCL(0:0/10:0/14:0/14:1(9Z)); 2-MLCL(10:0/14:0/14:1(9Z)/0:0); CDP-DG(10:0/14:0); CDP-DG(14:1(9Z)/24:1(11Z)); PA(10:0/14:0); PGP(16:0/16:0); PG(16:0/16:0); Glycerone phosphate

Reactions of these enzymes among the pathway's metabolites
1. PA(10:0/14:0) + Hydrogen Ion + Cytidine triphosphate => Pyrophosphate + CDP-DG(10:0/14:0); enzyme: Phosphatidate cytidylyltransferase (CDS1), Phosphatidate cytidylyltransferase, mitochondrial (TAM41)
2. CDP-DG(10:0/14:0) + Glycerol 3-phosphate => PGP(16:0/16:0) + Hydrogen Ion + Cytidine monophosphate; enzyme: CDP-diacylglycerol--glycerol-3-phosphate 3-phosphatidyltransferase (PGS1)
3. PGP(16:0/16:0) + water => phosphate + PG(16:0/16:0); enzyme: Phosphatidylglycerophosphatase GEP4, mitochondrial (GEP4)
4. PG(16:0/16:0) + CDP-DG(14:1(9Z)/24:1(11Z)) => Cytidine monophosphate + Hydrogen Ion + CL(10:0/14:0/14:1(9Z)/24:1(11Z)); enzyme: Cardiolipin synthase (CRD1)
5. CL(10:0/14:0/14:1(9Z)/24:1(11Z)) => 1-MLCL(0:0/10:0/14:0/14:1(9Z)); enzyme: Cld1p (N1P9W4)
6. 2-MLCL(10:0/14:0/14:1(9Z)/0:0) => CL(10:0/14:0/14:1(9Z)/24:1(11Z)); enzyme: Taz1p (N1NWI7)